pyrimidine ribonucleosides degradation in an organism or community that the file does not name
Subsystem of GCA_003269275.1 (dienerlab/2026_strain_course), a genome-scale metabolic model of an organism or community that the file does not name. It holds 5 reactions and 2 genes.

1. Uridine:phosphate alpha-D-ribosyltransferase (rxn01366_c0), EC 2.4.2.3, 2.4.2.2
   Phosphate + Uridine <-> Uracil + Ribose 1-phosphate  (cytosol)
   Genes: QLTS01000006_1_94
   KEGG R01876; MetaNetX MNXR103377

2. deoxyuridine:orthophosphate 2-deoxy-D-ribosyltransferase (rxn01799_c0), EC 2.4.2.1
   Phosphate + Deoxyuridine <-> Uracil + deoxyribose-1-phosphate  (cytosol)
   Genes: QLTS01000001_1_92
   KEGG R02484; MetaNetX MNXR97818

3. Cytidine:orthophosphate alpha-D-ribosyltransferase (rxn01648_c0), EC 2.4.2.3, 2.4.2.2
   Phosphate + Cytidine <-> Cytosine + Ribose 1-phosphate  (cytosol)
   Genes: QLTS01000006_1_94
   KEGG R02296; MetaNetX MNXR103376

4. 5-fluorouridine:phosphate alpha-D-ribosyltransferase (rxn11757_c0), EC 2.4.2.3, 2.4.2.2
   Ribose 1-phosphate + 5-FU <-> Phosphate + 5-Fluorouridine  (cytosol)
   Genes: QLTS01000006_1_94
   KEGG R08229; MetaNetX MNXR111790

5. Pyrimidine-nucleoside:orthophosphate alpha-D-ribosyltransferase (rxn01650_c0), EC 2.4.2.3, 2.4.2.2
   Phosphate + N-D-Ribosylpyrimidine -> H+ + Ribose 1-phosphate + Pyrimidine  (cytosol)
   Genes: QLTS01000006_1_94
   KEGG R02298; MetaNetX MNXR107431

Genes: QLTS01000006_1_94, QLTS01000001_1_92